Pentose and glucuronate interconversions - Brevundimonas sp. LM2
KEGG pathway brl00040
Organism: Brevundimonas sp. LM2 (Prokaryotes > Bacteria > Alphaproteobacteria > Brevundimonas)
The steps and any description are KEGG's general ones. This genome's genes are matched to them by orthology.
Class: Metabolism > Carbohydrate metabolism

Glucuronate degradation, glucuronate => pyruvate + glyceraldehyde-3P (module M00061, complete in this genome):
(1) D-Glucuronate <=> D-Fructuronate (R01482, EC 5.3.1.12). Catalysed by glucuronate isomerase: BZG35_06315.
(2) D-Fructuronate <=> D-Mannonate. D-Mannonate + NAD+ <=> D-Fructuronate + NADH + H+ (R02454, EC 1.1.1.57). Catalysed by fructuronate reductase: BZG35_06320.
(3) D-Mannonate <=> 2-Dehydro-3-deoxy-D-gluconate. D-Mannonate <=> 2-Dehydro-3-deoxy-D-gluconate + H2O (R05606, EC 4.2.1.8). Catalysed by mannonate dehydratase: BZG35_06305.
(4) 2-Dehydro-3-deoxy-D-gluconate <=> 2-Dehydro-3-deoxy-6-phospho-D-gluconate. ATP + 2-Dehydro-3-deoxy-D-gluconate <=> ADP + 2-Dehydro-3-deoxy-6-phospho-D-gluconate (R01541, EC 2.7.1.45). Catalysed by 2-dehydro-3-deoxygluconokinase: BZG35_04735.
(5) 2-Dehydro-3-deoxy-6-phospho-D-gluconate <=> Pyruvate + D-Glyceraldehyde 3-phosphate. 2-Dehydro-3-deoxy-6-phospho-D-gluconate <=> D-Glyceraldehyde 3-phosphate + Pyruvate (R05605, EC 4.1.2.14). Catalysed by 2-dehydro-3-deoxyphosphogluconate aldolase / (4S)-4-hydroxy-2-oxoglutarate aldolase: BZG35_04350.

Further reactions:
UDP-glucose <=> UDP-glucuronate. UDP-glucose + H2O + 2 NAD+ <=> UDP-glucuronate + 2 NADH + 2 H+ (R00286, EC 1.1.1.22). Catalysed by UDPglucose 6-dehydrogenase: BZG35_05555.
D-Glucose 1-phosphate => UDP-glucose. UTP + D-Glucose 1-phosphate <=> Diphosphate + UDP-glucose (R00289, EC 2.7.7.9). Catalysed by UTP--glucose-1-phosphate uridylyltransferase: BZG35_02625.
D-Galacturonate <=> D-Tagaturonate (R01983, EC 5.3.1.12). Catalysed by glucuronate isomerase: BZG35_06315.
D-Xylose => D-Xylonolactone. D-Xylose + NAD+ <=> D-Xylonolactone + NADH + H+ (R01429, EC 1.1.1.175). Catalysed by D-xylose 1-dehydrogenase: BZG35_07235.
D-Xylonolactone <=> D-Xylonate. D-Xylonolactone + H2O <=> D-Xylonate (R02427, EC 3.1.1.110). Catalysed by xylono-1,5-lactonase: BZG35_07250.
D-Xylonate <=> 2-Dehydro-3-deoxy-D-xylonate. D-Xylonate <=> 2-Dehydro-3-deoxy-D-xylonate + H2O (R02429, EC 4.2.1.82). Catalysed by xylonate dehydratase: BZG35_07215, BZG35_12335.
2,5-Dioxopentanoate => 2-Oxoglutarate. 2,5-Dioxopentanoate + NAD+ + H2O <=> 2-Oxoglutarate + NADH + H+ (R11768, EC 1.2.1.-). Catalysed by alpha-ketoglutaric semialdehyde dehydrogenase: BZG35_07245.
5-Dehydro-4-deoxy-D-glucuronate <=> (4S)-4,6-Dihydroxy-2,5-dioxohexanoate (R04383, EC 5.3.1.17). Catalysed by 4-deoxy-L-threo-5-hexosulose-uronate ketol-isomerase: BZG35_04745.
2-Dehydro-3-deoxy-D-gluconate <=> (4S)-4,6-Dihydroxy-2,5-dioxohexanoate. 2-Dehydro-3-deoxy-D-gluconate + NAD+ <=> (4S)-4,6-Dihydroxy-2,5-dioxohexanoate + NADH + H+ (R01542, EC 1.1.1.127). Catalysed by 2-dehydro-3-deoxy-D-gluconate 5-dehydrogenase: BZG35_04740.
D-Ribulose 5-phosphate <=> D-Xylulose 5-phosphate (R01529, EC 5.1.3.1). Catalysed by ribulose-phosphate 3-epimerase: BZG35_00435.

Modules complete in this genome:
Glucuronate degradation, glucuronate => pyruvate + glyceraldehyde-3P (M00061)
